Pyruvate metabolism in an organism or community that the file does not name
Subsystem of E_limosum (behzadk/ParaGEM), a genome-scale metabolic model of an organism or community that the file does not name. It holds 8 reactions and 12 genes.
The model file names no subsystems; reactions are grouped by the subsystem or pathway that their identifiers have in BiGG, VMH, KEGG or MetaCyc, so a group may be only a fragment of its pathway.

reaction | equation | compartment | EC | gene rule | PMID
Acetate kinase | Acetate + ATP ⇌ Acetyl phosphate + ADP | cytosol | 2.7.2.15 | DSM20543_01761 | -
Phosphotransacetylase | Acetyl-CoA + Phosphate ⇌ Acetyl phosphate + CoA | cytosol | 2.3.1.8 | DSM20543_00637 | -
Alcohol dehydrogenase (ethanol) | Ethanol + NAD+ ⇌ Acetaldehyde + H+ + NADH | cytosol | 1.1.1.71 | DSM20543_00790 or DSM20543_01620 | -
Aldose reductase (acetol) | Acetol + H+ + NADPH → (S)-Propane-1,2-diol + NADP+ | cytosol | - | DSM20543_02634 | -
Lactate racemase | L-Lactate ⇌ D-Lactate | cytosol | 5.1.2.1 | DSM20543_03286 | -
D-lactate dehydrogenase | D-Lactate + NAD+ ⇌ H+ + NADH + Pyruvate | cytosol | 1.1.1.28 | DSM20543_00832 or DSM20543_03621 | -
Pyruvate formate lyase | CoA + Pyruvate → Acetyl-CoA + Formate | cytosol | 2.3.1.54 | (DSM20543_01043 and DSM20543_02294) or (DSM20543_01044 and DSM20543_02103) | -
D-Lactaldehyde NAD+ oxidoreductase (glutathione-formylating) | Reduced glutathione + D-Lactaldehyde + NAD+ ⇌ H+ + (R)-S-Lactoylglutathione + NADH | cytosol | - | - | -

Genes: DSM20543_01761, DSM20543_00790, DSM20543_01620, DSM20543_02634, DSM20543_03286, DSM20543_00832, DSM20543_03621, DSM20543_01043, DSM20543_02294, DSM20543_01044, DSM20543_02103, DSM20543_00637